# Biosynthesis of various antibiotics - Legionella pneumophila 2300/99 Alcoy (serogroup 1)
KEGG pathway lpa00998
Organism: Legionella pneumophila 2300/99 Alcoy (serogroup 1) (Prokaryotes > Bacteria > other Gammaproteobacteria > Legionella)
Derived from the reference map by orthology, which does not show that the pathway is active here.
Class: Metabolism > Biosynthesis of other secondary metabolites

Reactions
- Anthraniloyl-CoA => 2-Methylquinolin-4-ol. Anthraniloyl-CoA + 2 Malonyl-CoA <=> 2-Methylquinolin-4-ol + 3 CO2 + 3 CoA (R12049, EC 2.3.1.-). Catalysed by acyl carrier protein: acpP (lpa_03211), acpP (lpa_02053).
- Prephenate => 3-[(4R)-4-Hydroxycyclohexa-1,5-dien-1-yl]-2-oxopropanoate. Prephenate <=> 3-[(4R)-4-Hydroxycyclohexa-1,5-dien-1-yl]-2-oxopropanoate + CO2 (R10934, EC 4.1.1.100). Catalysed by prephenate decarboxylase: lpa_03409.
- 3-[(4R)-4-Hydroxycyclohexa-1,5-dien-1-yl]-2-oxopropanoate <=> 3-[(1E,4R)-4-Hydroxycyclohex-2-en-1-ylidene]-2-oxopropanoate (R11065, EC 5.3.3.19). Catalysed by 3-[(4R)-4-hydroxycyclohexa-1,5-dien-1-yl]-2-oxopropanoate isomerase: lpa_03408.
- L-Dihydroanticapsin => L-Anticapsin. L-Dihydroanticapsin + NAD+ <=> L-Anticapsin + NADH + H+ (R10917, EC 1.1.1.385). Catalysed by dihydroanticapsin dehydrogenase: phaB (lpa_03406).
